A KEGG organism pathway
Organism: Staphylococcus aureus subsp. aureus JH9 (MRSA/VISA) (Prokaryotes > Bacteria > Bacilli > Staphylococcus)
Derived from the reference map by orthology, which does not show that the pathway is active here.

Reactions:
- L-Methionine => S-Adenosyl-L-methionine. Orthophosphate + Diphosphate + S-Adenosyl-L-methionine <=> ATP + L-Methionine + H2O (R00177, EC 2.5.1.6). Catalysed by S-adenosylmethionine synthetase: SaurJH9_1841.
- 3-Dehydroshikimate => 3,5-Dehydroshikimate. 3-Dehydroshikimate + NADP+ <=> 3,5-Dehydroshikimate + NADPH + H+ (R12885, EC 1.1.1.25). Catalysed by shikimate dehydrogenase: SaurJH9_1653.

This pathway is Biosynthesis of various plant secondary metabolites - Staphylococcus aureus subsp. aureus JH9 (MRSA/VISA).
KEGG pathway saj00999
Class: Metabolism > Biosynthesis of other secondary metabolites
